A KEGG organism pathway
Organism: Serratia marcescens SM39 (Prokaryotes > Bacteria > Enterobacteria > Serratia) (part 2 of 10)
Genes are placed on KEGG's reference pathway by orthology. The organism may not use every step.

Reaction sequence 5
10. 1-(5'-Phosphoribosyl)-5-amino-4-imidazolecarboxamide <=> 1-(5'-Phosphoribosyl)-5-formamido-4-imidazolecarboxamide. 10-Formyltetrahydrofolate + 1-(5'-Phosphoribosyl)-5-amino-4-imidazolecarboxamide <=> Tetrahydrofolate + 1-(5'-Phosphoribosyl)-5-formamido-4-imidazolecarboxamide (R04560, EC 2.1.2.3). Catalysed by phosphoribosylaminoimidazolecarboxamide formyltransferase / IMP cyclohydrolase: purH (SM39_4208).
11. 1-(5'-Phosphoribosyl)-5-formamido-4-imidazolecarboxamide <=> IMP. IMP + H2O <=> 1-(5'-Phosphoribosyl)-5-formamido-4-imidazolecarboxamide (R01127, EC 3.5.4.10). Catalysed by phosphoribosylaminoimidazolecarboxamide formyltransferase / IMP cyclohydrolase: purH.

Reaction sequence 6
1. beta-D-Glucose 6-phosphate <=> D-Glucono-1,5-lactone 6-phosphate. beta-D-Glucose 6-phosphate + NADP+ <=> D-Glucono-1,5-lactone 6-phosphate + NADPH + H+ (R02736, EC 1.1.1.363, 1.1.1.49). Catalysed by glucose-6-phosphate 1-dehydrogenase: zwf (SM39_2240). Alternatively: beta-D-Glucose 6-phosphate + NAD+ <=> D-Glucono-1,5-lactone 6-phosphate + NADH + H+ (R10907, EC 1.1.1.363). Catalysed by glucose-6-phosphate 1-dehydrogenase: zwf.
2. D-Glucono-1,5-lactone 6-phosphate <=> 6-Phospho-D-gluconate. D-Glucono-1,5-lactone 6-phosphate + H2O <=> 6-Phospho-D-gluconate (R02035, EC 3.1.1.31). Catalysed by 6-phosphogluconolactonase: pgl (SM39_0725), SM39_3833.
3. 6-Phospho-D-gluconate <=> D-Ribulose 5-phosphate. 6-Phospho-D-gluconate + NADP+ <=> D-Ribulose 5-phosphate + CO2 + NADPH + H+ (R01528, EC 1.1.1.44). Catalysed by 6-phosphogluconate dehydrogenase: gnd (SM39_1046). Alternatively: 6-Phospho-D-gluconate + NAD+ <=> D-Ribulose 5-phosphate + CO2 + NADH + H+ (R10221, EC 1.1.1.343). Catalysed by 6-phosphogluconate dehydrogenase: gnd.
4. D-Ribulose 5-phosphate <=> D-Xylulose 5-phosphate (R01529, EC 5.1.3.1). Catalysed by ribulose-phosphate 3-epimerase: rpe (SM39_4052).
5. From the product of step 3: D-Ribulose 5-phosphate <=> D-Ribose 5-phosphate. D-Ribose 5-phosphate <=> D-Ribulose 5-phosphate (R01056, EC 5.3.1.6). Catalysed by ribose 5-phosphate isomerase A: rpiA (SM39_3522).
6. D-Ribose 5-phosphate + D-Xylulose 5-phosphate <=> Sedoheptulose 7-phosphate + D-Glyceraldehyde 3-phosphate. Sedoheptulose 7-phosphate + D-Glyceraldehyde 3-phosphate <=> D-Ribose 5-phosphate + D-Xylulose 5-phosphate (R01641, EC 2.2.1.1). Catalysed by transketolase: SM39_2099, SM39_2100, SM39_2914, SM39_2915, tktB (SM39_3094), tktA (SM39_3546).
7. Sedoheptulose 7-phosphate + D-Glyceraldehyde 3-phosphate <=> D-Erythrose 4-phosphate + D-Fructose 6-phosphate (R08575, EC 2.2.1.2). Catalysed by transaldolase: talB (SM39_0007), talA (SM39_3093).
8. D-Erythrose 4-phosphate + D-Xylulose 5-phosphate <=> D-Fructose 6-phosphate + D-Glyceraldehyde 3-phosphate. D-Fructose 6-phosphate + D-Glyceraldehyde 3-phosphate <=> D-Erythrose 4-phosphate + D-Xylulose 5-phosphate (R01067, EC 2.2.1.1). Catalysed by transketolase: SM39_2099, SM39_2100, SM39_2914, SM39_2915, tktB, tktA.
9. D-Fructose 6-phosphate <=> alpha-D-Glucose 6-phosphate. alpha-D-Glucose 6-phosphate <=> D-Fructose 6-phosphate (R13199, EC 5.3.1.9). Catalysed by glucose-6-phosphate isomerase: pgi (SM39_3931).
10. alpha-D-Glucose 6-phosphate <=> beta-D-Glucose 6-phosphate (R02739, EC 5.1.3.15, 5.3.1.9). Catalysed by glucose-6-phosphate 1-epimerase: SM39_2202; glucose-6-phosphate isomerase: pgi.

Reaction sequence 7
1. Pyruvate <=> (S)-2-Acetolactate. (S)-2-Acetolactate + CO2 <=> 2 Pyruvate (R00226, EC 2.2.1.6). Catalysed by acetolactate synthase I/II/III large subunit: ilvB (SM39_0048), ilvI (SM39_0062), budB (SM39_3045), SM39_3548, ilvG (SM39_4201); acetolactate synthase I/III small subunit: ilvN (SM39_0047), ilvH (SM39_0063); acetolactate synthase II small subunit: ilvM (SM39_4200).
2. (S)-2-Acetolactate <=> 3-Hydroxy-3-methyl-2-oxobutanoic acid (R05071, EC 1.1.1.86). Catalysed by ketol-acid reductoisomerase: ilvC (SM39_4193).
3. 3-Hydroxy-3-methyl-2-oxobutanoic acid => (R)-2,3-Dihydroxy-3-methylbutanoate. (R)-2,3-Dihydroxy-3-methylbutanoate + NADP+ <=> 3-Hydroxy-3-methyl-2-oxobutanoic acid + NADPH + H+ (R04440, EC 1.1.1.86). Catalysed by ketol-acid reductoisomerase: ilvC.
Alternative to steps 2-3: (S)-2-Acetolactate => (R)-2,3-Dihydroxy-3-methylbutanoate. (R)-2,3-Dihydroxy-3-methylbutanoate + NADP+ <=> (S)-2-Acetolactate + NADPH + H+ (R04439, EC 1.1.1.86). Catalysed by ketol-acid reductoisomerase: ilvC.
4. (R)-2,3-Dihydroxy-3-methylbutanoate <=> 3-Methyl-2-oxobutanoic acid. (R)-2,3-Dihydroxy-3-methylbutanoate <=> 3-Methyl-2-oxobutanoic acid + H2O (R04441, EC 4.2.1.9). Catalysed by dihydroxy-acid dehydratase: ilvD (SM39_4198).
5. 3-Methyl-2-oxobutanoic acid <=> L-Valine. L-Valine + 2-Oxoglutarate <=> 3-Methyl-2-oxobutanoic acid + L-Glutamate (R01214, EC 2.6.1.42). Catalysed by branched-chain amino acid aminotransferase: ilvE (SM39_4199).
6. New starting compound: 2-Oxobutanoate <=> (S)-2-Aceto-2-hydroxybutanoate. Pyruvate + 2-Oxobutanoate <=> (S)-2-Aceto-2-hydroxybutanoate + CO2 (R08648, EC 2.2.1.6). Catalysed by acetolactate synthase I/II/III large subunit: ilvB, ilvI, budB, SM39_3548, ilvG; acetolactate synthase I/III small subunit: ilvN, ilvH; acetolactate synthase II small subunit: ilvM.
7. (S)-2-Aceto-2-hydroxybutanoate <=> (R)-3-Hydroxy-3-methyl-2-oxopentanoate (R05069, EC 1.1.1.86). Catalysed by ketol-acid reductoisomerase: ilvC.
8. (R)-3-Hydroxy-3-methyl-2-oxopentanoate => (R)-2,3-Dihydroxy-3-methylpentanoate. (R)-2,3-Dihydroxy-3-methylpentanoate + NADP+ <=> (R)-3-Hydroxy-3-methyl-2-oxopentanoate + NADPH + H+ (R05068, EC 1.1.1.86). Catalysed by ketol-acid reductoisomerase: ilvC.
9. (R)-2,3-Dihydroxy-3-methylpentanoate <=> (S)-3-Methyl-2-oxopentanoic acid. (R)-2,3-Dihydroxy-3-methylpentanoate <=> (S)-3-Methyl-2-oxopentanoic acid + H2O (R05070, EC 4.2.1.9). Catalysed by dihydroxy-acid dehydratase: ilvD.
10. (S)-3-Methyl-2-oxopentanoic acid <=> L-Isoleucine. L-Isoleucine + 2-Oxoglutarate <=> (S)-3-Methyl-2-oxopentanoic acid + L-Glutamate (R02199, EC 2.6.1.42). Catalysed by branched-chain amino acid aminotransferase: ilvE.

Reaction sequence 8 (genes listed for only part of it)
1. L-Methionine <=> S-Adenosyl-L-methionine. Orthophosphate + Diphosphate + S-Adenosyl-L-methionine <=> ATP + L-Methionine + H2O (R00177, EC 2.5.1.6). Catalysed by S-adenosylmethionine synthetase: metK (SM39_3569).
2. S-Adenosyl-L-methionine <=> S-Adenosylmethioninamine. S-Adenosyl-L-methionine + H+ <=> S-Adenosylmethioninamine + CO2 (R00178, EC 4.1.1.50). Catalysed by S-adenosylmethionine decarboxylase: speD (SM39_3600).
3. S-Adenosylmethioninamine <=> 5'-Methylthioadenosine. S-Adenosylmethioninamine + Putrescine <=> 5'-Methylthioadenosine + Spermidine (R01920, EC 2.5.1.16). Catalysed by spermidine synthase: speE (SM39_3599).
4. 5'-Methylthioadenosine <=> 5-Methylthio-D-ribose. 5'-Methylthioadenosine + H2O <=> Adenine + 5-Methylthio-D-ribose (R01401, EC 3.2.2.9). Catalysed by adenosylhomocysteine nucleosidase: mtn (SM39_0102), SM39_1092.
5. 5-Methylthio-D-ribose <=> S-Methyl-5-thio-D-ribose 1-phosphate. ATP + 5-Methylthio-D-ribose <=> ADP + S-Methyl-5-thio-D-ribose 1-phosphate (R04143, EC 2.7.1.100). Catalysed by 5-methylthioribose kinase: mtnK (SM39_0251).
Alternative to steps 4-5: 5'-Methylthioadenosine <=> S-Methyl-5-thio-D-ribose 1-phosphate. 5'-Methylthioadenosine + Orthophosphate <=> Adenine + S-Methyl-5-thio-D-ribose 1-phosphate (R01402, EC 2.4.2.28). Catalysed by purine-nucleoside/S-methyl-5'-thioadenosine phosphorylase / adenosine deaminase: SM39_0185.
6. S-Methyl-5-thio-D-ribose 1-phosphate <=> S-Methyl-5-thio-D-ribulose 1-phosphate (R04420, EC 5.3.1.23). Catalysed by methylthioribose-1-phosphate isomerase: mtnA (SM39_0250).
7. S-Methyl-5-thio-D-ribulose 1-phosphate <=> 2,3-Diketo-5-methylthiopentyl-1-phosphate. S-Methyl-5-thio-D-ribulose 1-phosphate <=> 2,3-Diketo-5-methylthiopentyl-1-phosphate + H2O (R07392, EC 4.2.1.109). Catalysed by methylthioribulose-1-phosphate dehydratase: mtnB (SM39_0247).
8. 2,3-Diketo-5-methylthiopentyl-1-phosphate <=> 2-Hydroxy-3-keto-5-methylthiopentenyl-1-phosphate. Reaction R07393. No gene is listed for this step.
9. 2-Hydroxy-3-keto-5-methylthiopentenyl-1-phosphate <=> 1,2-Dihydroxy-5-(methylthio)pent-1-en-3-one. Reaction R07394. No gene is listed for this step.
Alternative to steps 8-9: 2,3-Diketo-5-methylthiopentyl-1-phosphate <=> 1,2-Dihydroxy-5-(methylthio)pent-1-en-3-one. 2,3-Diketo-5-methylthiopentyl-1-phosphate + H2O <=> 1,2-Dihydroxy-5-(methylthio)pent-1-en-3-one + Orthophosphate (R07395, EC 3.1.3.77). Catalysed by enolase-phosphatase E1: masA (SM39_0248).
10. 1,2-Dihydroxy-5-(methylthio)pent-1-en-3-one <=> 4-Methylthio-2-oxobutanoic acid. 1,2-Dihydroxy-5-(methylthio)pent-1-en-3-one + Oxygen <=> 4-Methylthio-2-oxobutanoic acid + Formate (R07364, EC 1.13.11.54). Catalysed by 1,2-dihydroxy-3-keto-5-methylthiopentene dioxygenase: mtnD (SM39_0249).
11. 4-Methylthio-2-oxobutanoic acid <=> L-Methionine. 4-Methylthio-2-oxobutanoic acid + L-Glutamate <=> L-Methionine + 2-Oxoglutarate (R07396, EC 2.6.1.57). Catalysed by aromatic-amino-acid transaminase: tyrB (SM39_3901).

Reaction sequence 9
1. L-Glutamate <=> L-Glutamyl-tRNA(Glu). tRNA(Glu) + L-Glutamate + ATP <=> L-Glutamyl-tRNA(Glu) + Diphosphate + AMP (R05578, EC 6.1.1.17). Catalysed by glutamyl-tRNA synthetase: gltX (SM39_3036).
2. L-Glutamyl-tRNA(Glu) <=> (S)-4-Amino-5-oxopentanoate. L-Glutamyl-tRNA(Glu) + NADPH + H+ <=> (S)-4-Amino-5-oxopentanoate + tRNA(Glu) + NADP+ (R04109, EC 1.2.1.70). Catalysed by glutamyl-tRNA reductase: hemA (SM39_1466).
3. (S)-4-Amino-5-oxopentanoate <=> 5-Aminolevulinate. 5-Aminolevulinate <=> (S)-4-Amino-5-oxopentanoate (R02272, EC 5.4.3.8). Catalysed by glutamate-1-semialdehyde 2,1-aminomutase: hemL (SM39_0096).
4. 5-Aminolevulinate <=> Porphobilinogen. 2 5-Aminolevulinate <=> Porphobilinogen + 2 H2O (R00036, EC 4.2.1.24). Catalysed by porphobilinogen synthase: hemB (SM39_4252).
5. Porphobilinogen <=> Hydroxymethylbilane. 4 Porphobilinogen + H2O <=> Hydroxymethylbilane + 4 Ammonia (R00084, EC 2.5.1.61). Catalysed by hydroxymethylbilane synthase: hemC (SM39_4323).
6. Hydroxymethylbilane <=> Uroporphyrinogen III. Hydroxymethylbilane <=> Uroporphyrinogen III + H2O (R03165, EC 4.2.1.75). Catalysed by uroporphyrinogen-III synthase: hemD (SM39_4324).
7. Uroporphyrinogen III <=> Coproporphyrinogen III. Uroporphyrinogen III <=> Coproporphyrinogen III + 4 CO2 (R03197, EC 4.1.1.37). Catalysed by uroporphyrinogen decarboxylase: hemE (SM39_4214).
8. Coproporphyrinogen III <=> Protoporphyrinogen IX. Coproporphyrinogen III + Oxygen <=> Protoporphyrinogen IX + 2 CO2 + 2 H2O (R03220, EC 1.3.3.3). Catalysed by coproporphyrinogen III oxidase: hemF (SM39_3076). Alternatively: Coproporphyrinogen III + 2 S-Adenosyl-L-methionine <=> Protoporphyrinogen IX + 2 CO2 + 2 L-Methionine + 2 5'-Deoxyadenosine (R06895, EC 1.3.98.3). Catalysed by oxygen-independent coproporphyrinogen III oxidase: hemN (SM39_4510).
9. Protoporphyrinogen IX <=> Protoporphyrin. Protoporphyrinogen IX + 3 Quinone <=> Protoporphyrin + 3 Hydroquinone (R09489, EC 1.3.5.3). Catalysed by menaquinone-dependent protoporphyrinogen oxidase: hemG (SM39_4242).
10. Protoporphyrin <=> Heme. Protoporphyrin + Fe2+ <=> Heme + 2 H+ (R00310, EC 4.98.1.1). Catalysed by protoporphyrin/coproporphyrin ferrochelatase: hemH (SM39_0464).

Reaction sequence 10
1. 5-Phospho-alpha-D-ribose 1-diphosphate <=> 1-(5-Phospho-D-ribosyl)-ATP. 1-(5-Phospho-D-ribosyl)-ATP + Diphosphate <=> ATP + 5-Phospho-alpha-D-ribose 1-diphosphate (R01071, EC 2.4.2.17). Catalysed by ATP phosphoribosyltransferase: hisG (SM39_1056).
2. 1-(5-Phospho-D-ribosyl)-ATP <=> Phosphoribosyl-AMP. 1-(5-Phospho-D-ribosyl)-ATP + H2O <=> Phosphoribosyl-AMP + Diphosphate (R04035, EC 3.6.1.31). Catalysed by phosphoribosyl-AMP cyclohydrolase / phosphoribosyl-ATP pyrophosphohydrolase: hisI (SM39_1049).
3. Phosphoribosyl-AMP <=> 5-(5-Phospho-D-ribosylaminoformimino)-1-(5-phosphoribosyl)-imidazole-4-carboxamide. Phosphoribosyl-AMP + H2O <=> 5-(5-Phospho-D-ribosylaminoformimino)-1-(5-phosphoribosyl)-imidazole-4-carboxamide (R04037, EC 3.5.4.19). Catalysed by phosphoribosyl-AMP cyclohydrolase / phosphoribosyl-ATP pyrophosphohydrolase: hisI.
4. 5-(5-Phospho-D-ribosylaminoformimino)-1-(5-phosphoribosyl)-imidazole-4-carboxamide <=> N-(5'-Phospho-D-1'-ribulosylformimino)-5-amino-1-(5''-phospho-D-ribosyl)-4-imidazolecarboxamide (R04640, EC 5.3.1.16). Catalysed by phosphoribosylformimino-5-aminoimidazole carboxamide ribotide isomerase: hisA (SM39_1051).
5. N-(5'-Phospho-D-1'-ribulosylformimino)-5-amino-1-(5''-phospho-D-ribosyl)-4-imidazolecarboxamide <=> D-erythro-1-(Imidazol-4-yl)glycerol 3-phosphate. N-(5'-Phospho-D-1'-ribulosylformimino)-5-amino-1-(5''-phospho-D-ribosyl)-4-imidazolecarboxamide + L-Glutamine <=> D-erythro-1-(Imidazol-4-yl)glycerol 3-phosphate + 1-(5'-Phosphoribosyl)-5-amino-4-imidazolecarboxamide + L-Glutamate (R04558, EC 4.3.2.10). Catalysed by imidazole glycerol-phosphate synthase subunit HisF: hisF (SM39_1050); imidazole glycerol-phosphate synthase subunit HisH: hisH (SM39_1052).
6. D-erythro-1-(Imidazol-4-yl)glycerol 3-phosphate <=> 3-(Imidazol-4-yl)-2-oxopropyl phosphate. D-erythro-1-(Imidazol-4-yl)glycerol 3-phosphate <=> 3-(Imidazol-4-yl)-2-oxopropyl phosphate + H2O (R03457, EC 4.2.1.19). Catalysed by imidazoleglycerol-phosphate dehydratase / histidinol-phosphatase: hisB (SM39_1053).
7. 3-(Imidazol-4-yl)-2-oxopropyl phosphate <=> L-Histidinol phosphate. L-Histidinol phosphate + 2-Oxoglutarate <=> 3-(Imidazol-4-yl)-2-oxopropyl phosphate + L-Glutamate (R03243, EC 2.6.1.9). Catalysed by histidinol-phosphate aminotransferase: hisC (SM39_1054).
8. L-Histidinol phosphate <=> L-Histidinol. L-Histidinol phosphate + H2O <=> L-Histidinol + Orthophosphate (R03013, EC 3.1.3.15). Catalysed by imidazoleglycerol-phosphate dehydratase / histidinol-phosphatase: hisB.
9. L-Histidinol <=> L-Histidinal. L-Histidinol + NAD+ <=> L-Histidinal + NADH + H+ (R03012, EC 1.1.1.23). Catalysed by histidinol dehydrogenase: hisD (SM39_1055).
10. L-Histidinal <=> L-Histidine. L-Histidinal + H2O + NAD+ <=> L-Histidine + NADH + H+ (R01163, EC 1.1.1.23). Catalysed by histidinol dehydrogenase: hisD.

Reaction sequence 11
1. UDP-N-acetyl-alpha-D-glucosamine <=> UDP-3-O-(3-hydroxytetradecanoyl)-N-acetylglucosamine. (3R)-3-Hydroxytetradecanoyl-[acyl-carrier protein] + UDP-N-acetyl-alpha-D-glucosamine <=> Acyl-carrier protein + UDP-3-O-(3-hydroxytetradecanoyl)-N-acetylglucosamine (R04567, EC 2.3.1.129). Catalysed by UDP-N-acetylglucosamine acyltransferase: lpxA (SM39_3376).
2. UDP-3-O-(3-hydroxytetradecanoyl)-N-acetylglucosamine <=> UDP-3-O-(3-hydroxytetradecanoyl)-D-glucosamine. UDP-3-O-(3-hydroxytetradecanoyl)-N-acetylglucosamine + H2O <=> UDP-3-O-(3-hydroxytetradecanoyl)-D-glucosamine + Acetate (R04587, EC 3.5.1.108). Catalysed by UDP-3-O-[3-hydroxymyristoyl] N-acetylglucosamine deacetylase: lpxC (SM39_0081).
3. UDP-3-O-(3-hydroxytetradecanoyl)-D-glucosamine <=> UDP-2,3-bis(3-hydroxytetradecanoyl)glucosamine. UDP-3-O-(3-hydroxytetradecanoyl)-D-glucosamine + (3R)-3-Hydroxytetradecanoyl-[acyl-carrier protein] <=> UDP-2,3-bis(3-hydroxytetradecanoyl)glucosamine + Acyl-carrier protein (R04550, EC 2.3.1.191). Catalysed by UDP-3-O-[3-hydroxymyristoyl] glucosamine N-acyltransferase: lpxD (SM39_3378).
4. UDP-2,3-bis(3-hydroxytetradecanoyl)glucosamine <=> Lipid X. UDP-2,3-bis(3-hydroxytetradecanoyl)glucosamine + H2O <=> UMP + Lipid X (R04549, EC 3.6.1.54). Catalysed by UDP-2,3-diacylglucosamine hydrolase: lpxH (SM39_0510).
5. UDP-2,3-bis(3-hydroxytetradecanoyl)glucosamine + Lipid X <=> Lipid A disaccharide. UDP-2,3-bis(3-hydroxytetradecanoyl)glucosamine + Lipid X <=> UDP + Lipid A disaccharide (R04606, EC 2.4.1.182). Catalysed by lipid-A-disaccharide synthase: lpxB (SM39_3375).
6. Lipid A disaccharide <=> 2,3,2'3'-Tetrakis(3-hydroxytetradecanoyl)-D-glucosaminyl-1,6-beta-D-glucosamine 1,4'-bisphosphate. ATP + Lipid A disaccharide <=> ADP + 2,3,2'3'-Tetrakis(3-hydroxytetradecanoyl)-D-glucosaminyl-1,6-beta-D-glucosamine 1,4'-bisphosphate (R04657, EC 2.7.1.130). Catalysed by tetraacyldisaccharide 4'-kinase: lpxK (SM39_1167).
7. 2,3,2'3'-Tetrakis(3-hydroxytetradecanoyl)-D-glucosaminyl-1,6-beta-D-glucosamine 1,4'-bisphosphate <=> 3-Deoxy-D-manno-octulosonyl-lipid IV(A). 2,3,2'3'-Tetrakis(3-hydroxytetradecanoyl)-D-glucosaminyl-1,6-beta-D-glucosamine 1,4'-bisphosphate + CMP-3-deoxy-D-manno-octulosonate <=> 3-Deoxy-D-manno-octulosonyl-lipid IV(A) + CMP (R04658, EC 2.4.99.12). Catalysed by 3-deoxy-D-manno-octulosonic-acid transferase: waaA (SM39_4545).
8. 3-Deoxy-D-manno-octulosonyl-lipid IV(A) <=> KDO2-lipid IVA. 3-Deoxy-D-manno-octulosonyl-lipid IV(A) + CMP-3-deoxy-D-manno-octulosonate <=> KDO2-lipid IVA + CMP (R05074, EC 2.4.99.13). Catalysed by 3-deoxy-D-manno-octulosonic-acid transferase: waaA.
9. KDO2-lipid IVA <=> Lauroyl-KDO2-lipid IV(A). Dodecanoyl-[acyl-carrier protein] + KDO2-lipid IVA <=> Lauroyl-KDO2-lipid IV(A) + Acyl-carrier protein (R05146, EC 2.3.1.241). Catalysed by Kdo2-lipid IVA lauroyltransferase/acyltransferase: lpxL (SM39_1353), htrB (SM39_2548).
10. Lauroyl-KDO2-lipid IV(A) <=> KDO2-lipid A. Tetradecanoyl-[acp] + Lauroyl-KDO2-lipid IV(A) <=> KDO2-lipid A + Acyl-carrier protein (R05075, EC 2.3.1.243). Catalysed by lauroyl-Kdo2-lipid IVA myristoyltransferase: msbB (SM39_2245).

Reaction sequence 12
1. alpha-D-Glucose <=> alpha-D-Glucose 6-phosphate. ATP + alpha-D-Glucose <=> ADP + alpha-D-Glucose 6-phosphate (R01786, EC 2.7.1.2). Catalysed by glucokinase: glk (SM39_3018).
2. alpha-D-Glucose 6-phosphate <=> D-Fructose 6-phosphate. Reaction R13199 (pgi), as in step 9 of reaction sequence 6.
3. D-Fructose 6-phosphate <=> D-Fructose 1,6-bisphosphate. ATP + D-Fructose 6-phosphate <=> ADP + D-Fructose 1,6-bisphosphate (R00756, EC 2.7.1.11). Catalysed by 6-phosphofructokinase 1: pfkA (SM39_4615).
4. D-Fructose 1,6-bisphosphate <=> Glycerone phosphate + D-Glyceraldehyde 3-phosphate (R01068, EC 4.1.2.13). Catalysed by fructose-bisphosphate aldolase, class II: fbaA (SM39_3533); fructose-bisphosphate aldolase, class I: fbaB (SM39_3173).
5. Glycerone phosphate <=> D-Glyceraldehyde 3-phosphate. D-Glyceraldehyde 3-phosphate <=> Glycerone phosphate (R01015, EC 5.3.1.1). Catalysed by triosephosphate isomerase (TIM): tpiA (SM39_4617).
6. D-Glyceraldehyde 3-phosphate <=> 3-Phospho-D-glyceroyl phosphate. D-Glyceraldehyde 3-phosphate + Orthophosphate + NAD+ <=> 3-Phospho-D-glyceroyl phosphate + NADH + H+ (R01061, EC 1.2.1.12). Catalysed by glyceraldehyde 3-phosphate dehydrogenase (phosphorylating): gapA (SM39_2201), SM39_2617.
7. 3-Phospho-D-glyceroyl phosphate <=> 3-Phospho-D-glycerate. ATP + 3-Phospho-D-glycerate <=> ADP + 3-Phospho-D-glyceroyl phosphate (R01512, EC 2.7.2.3). Catalysed by phosphoglycerate kinase: pgk (SM39_3534).
8. 3-Phospho-D-glycerate <=> 2-Phospho-D-glycerate. 2-Phospho-D-glycerate <=> 3-Phospho-D-glycerate (R01518, EC 5.4.2.11, 5.4.2.12). Catalysed by 2,3-bisphosphoglycerate-dependent phosphoglycerate mutase: gpmA (SM39_0706); 2,3-bisphosphoglycerate-independent phosphoglycerate mutase: SM39_4562; 2,3-bisphosphoglycerate-dependent phosphoglycerate mutase: gpmB (SM39_5019).
9. 2-Phospho-D-glycerate <=> Phosphoenolpyruvate. 2-Phospho-D-glycerate <=> Phosphoenolpyruvate + H2O (R00658, EC 4.2.1.11). Catalysed by enolase 1/2/3: eno (SM39_0110), SM39_1868.
10. Phosphoenolpyruvate <=> Pyruvate. ATP + Pyruvate <=> ADP + Phosphoenolpyruvate (R00200, EC 2.7.1.40). Catalysed by pyruvate kinase: pykF (SM39_1650), pykA (SM39_2243).

Reaction sequence 13
1. L-Aspartate <=> 4-Phospho-L-aspartate. ATP + L-Aspartate <=> ADP + 4-Phospho-L-aspartate (R00480, EC 2.7.2.4). Catalysed by aspartate kinase: lysC (SM39_3933); bifunctional aspartokinase / homoserine dehydrogenase 1: thrA (SM39_0002); bifunctional aspartokinase / homoserine dehydrogenase 2: metL (SM39_4638).
2. 4-Phospho-L-aspartate <=> L-Aspartate 4-semialdehyde. L-Aspartate 4-semialdehyde + Orthophosphate + NADP+ <=> 4-Phospho-L-aspartate + NADPH + H+ (R02291, EC 1.2.1.11). Catalysed by aspartate-semialdehyde dehydrogenase: asd (SM39_4105).
3. L-Aspartate 4-semialdehyde <=> (2S,4S)-4-Hydroxy-2,3,4,5-tetrahydrodipicolinate. L-Aspartate 4-semialdehyde + Pyruvate <=> (2S,4S)-4-Hydroxy-2,3,4,5-tetrahydrodipicolinate + H2O (R10147, EC 4.3.3.7). Catalysed by 4-hydroxy-tetrahydrodipicolinate synthase: SM39_1686, SM39_1950, dapA (SM39_3112).
4. (2S,4S)-4-Hydroxy-2,3,4,5-tetrahydrodipicolinate <=> 2,3,4,5-Tetrahydrodipicolinate. 2,3,4,5-Tetrahydrodipicolinate + NAD+ + H2O <=> (2S,4S)-4-Hydroxy-2,3,4,5-tetrahydrodipicolinate + NADH + H+ (R04198, EC 1.17.1.8). Catalysed by 4-hydroxy-tetrahydrodipicolinate reductase: dapB (SM39_0026). Alternatively: 2,3,4,5-Tetrahydrodipicolinate + NADP+ + H2O <=> (2S,4S)-4-Hydroxy-2,3,4,5-tetrahydrodipicolinate + NADPH + H+ (R04199, EC 1.17.1.8). Catalysed by 4-hydroxy-tetrahydrodipicolinate reductase: dapB.
5. 2,3,4,5-Tetrahydrodipicolinate <=> N-Succinyl-2-L-amino-6-oxoheptanedioate. Succinyl-CoA + 2,3,4,5-Tetrahydrodipicolinate + H2O <=> CoA + N-Succinyl-2-L-amino-6-oxoheptanedioate (R04365, EC 2.3.1.117). Catalysed by 2,3,4,5-tetrahydropyridine-2,6-dicarboxylate N-succinyltransferase: dapD (SM39_3392).
6. N-Succinyl-2-L-amino-6-oxoheptanedioate <=> N-Succinyl-LL-2,6-diaminoheptanedioate. N-Succinyl-LL-2,6-diaminoheptanedioate + 2-Oxoglutarate <=> N-Succinyl-2-L-amino-6-oxoheptanedioate + L-Glutamate (R04475, EC 2.6.1.17). Catalysed by acetylornithine/N-succinyldiaminopimelate aminotransferase: argD (SM39_4030).
7. N-Succinyl-LL-2,6-diaminoheptanedioate <=> LL-2,6-Diaminoheptanedioate. N-Succinyl-LL-2,6-diaminoheptanedioate + H2O <=> Succinate + LL-2,6-Diaminoheptanedioate (R02734, EC 3.5.1.18). Catalysed by succinyl-diaminopimelate desuccinylase: dapE (SM39_3104).
8. LL-2,6-Diaminoheptanedioate <=> meso-2,6-Diaminoheptanedioate (R02735, EC 5.1.1.7). Catalysed by diaminopimelate epimerase: dapF (SM39_4319).
9. meso-2,6-Diaminoheptanedioate <=> L-Lysine. meso-2,6-Diaminoheptanedioate <=> L-Lysine + CO2 (R00451, EC 4.1.1.20). Catalysed by diaminopimelate decarboxylase: lysA (SM39_3440).

Reaction sequence 14 (genes listed for only part of it)
1. L-Aspartate <=> 4-Phospho-L-aspartate. Reaction R00480 (lysC, thrA, metL), as in step 1 of reaction sequence 13.
2. 4-Phospho-L-aspartate <=> L-Aspartate 4-semialdehyde. Reaction R02291 (asd), as in step 2 of reaction sequence 13.
3. L-Aspartate 4-semialdehyde <=> L-Homoserine. L-Homoserine + NAD+ <=> L-Aspartate 4-semialdehyde + NADH + H+ (R01773, EC 1.1.1.3). Catalysed by bifunctional aspartokinase / homoserine dehydrogenase 1: thrA; bifunctional aspartokinase / homoserine dehydrogenase 2: metL. Alternatively: L-Homoserine + NADP+ <=> L-Aspartate 4-semialdehyde + NADPH + H+ (R01775, EC 1.1.1.3). Catalysed by bifunctional aspartokinase / homoserine dehydrogenase 1: thrA; bifunctional aspartokinase / homoserine dehydrogenase 2: metL.
4. L-Homoserine <=> O-Succinyl-L-homoserine. Succinyl-CoA + L-Homoserine <=> CoA + O-Succinyl-L-homoserine (R01777, EC 2.3.1.46). Catalysed by homoserine O-succinyltransferase/O-acetyltransferase: metA (SM39_3954).
5. O-Succinyl-L-homoserine <=> L-Cystathionine. O-Succinyl-L-homoserine + L-Cysteine <=> L-Cystathionine + Succinate (R03260, EC 2.5.1.48). Catalysed by cystathionine gamma-synthase: metB (SM39_4637).
6. From the product of step 3: L-Homoserine <=> O-Phospho-L-homoserine. ATP + L-Homoserine <=> ADP + O-Phospho-L-homoserine (R01771, EC 2.7.1.39). Catalysed by homoserine kinase: thrB (SM39_0003).
7. O-Phospho-L-homoserine <=> L-Cystathionine. Reaction R13363. No gene is listed for this step.
8. L-Cystathionine <=> L-Homocysteine. L-Cystathionine + H2O <=> L-Homocysteine + Ammonia + Pyruvate (R01286, EC 4.4.1.13). Catalysed by cysteine-S-conjugate beta-lyase: metC (SM39_3677); cysteine-S-conjugate beta-lyase: malY (SM39_1717), SM39_2266, SM39_4010.
9. L-Homocysteine <=> L-Methionine. 5-Methyltetrahydrofolate + L-Homocysteine <=> Tetrahydrofolate + L-Methionine (R00946, EC 2.1.1.13). Catalysed by 5-methyltetrahydrofolate--homocysteine methyltransferase: metH (SM39_3945). Alternatively: 5-Methyltetrahydropteroyltri-L-glutamate + L-Homocysteine <=> Tetrahydropteroyltri-L-glutamate + L-Methionine (R04405, EC 2.1.1.14). Catalysed by 5-methyltetrahydropteroyltriglutamate--homocysteine methyltransferase: SM39_3529, metE (SM39_4265).

Reaction sequence 15
1. GTP <=> 2,5-Diamino-6-(5-phospho-D-ribosylamino)pyrimidin-4(3H)-one. GTP + 4 H2O <=> Formate + 2,5-Diamino-6-(5-phospho-D-ribosylamino)pyrimidin-4(3H)-one + 2 Orthophosphate (R00425, EC 3.5.4.25). Catalysed by GTP cyclohydrolase II: ribA (SM39_2103).
2. 2,5-Diamino-6-(5-phospho-D-ribosylamino)pyrimidin-4(3H)-one <=> 5-Amino-6-(5'-phosphoribosylamino)uracil. 2,5-Diamino-6-(5-phospho-D-ribosylamino)pyrimidin-4(3H)-one + H2O <=> 5-Amino-6-(5'-phosphoribosylamino)uracil + Ammonia (R03459, EC 3.5.4.26). Catalysed by diaminohydroxyphosphoribosylaminopyrimidine deaminase / 5-amino-6-(5-phosphoribosylamino)uracil reductase: ribD (SM39_0376).
3. 5-Amino-6-(5'-phosphoribosylamino)uracil <=> 5-Amino-6-(5'-phospho-D-ribitylamino)uracil. 5-Amino-6-(5'-phospho-D-ribitylamino)uracil + NADP+ <=> 5-Amino-6-(5'-phosphoribosylamino)uracil + NADPH + H+ (R03458, EC 1.1.1.193). Catalysed by diaminohydroxyphosphoribosylaminopyrimidine deaminase / 5-amino-6-(5-phosphoribosylamino)uracil reductase: ribD.
4. 5-Amino-6-(5'-phospho-D-ribitylamino)uracil <=> 5-Amino-6-(1-D-ribitylamino)uracil. 5-Amino-6-(5'-phospho-D-ribitylamino)uracil + H2O <=> 5-Amino-6-(1-D-ribitylamino)uracil + Orthophosphate (R07280, EC 3.1.3.104). Catalysed by FMN hydrolase / 5-amino-6-(5-phospho-D-ribitylamino)uracil phosphatase: SM39_4316.
5. New starting compound: D-Ribulose 5-phosphate <=> L-3,4-Dihydroxybutan-2-one 4-phosphate. D-Ribulose 5-phosphate <=> L-3,4-Dihydroxybutan-2-one 4-phosphate + Formate (R07281, EC 4.1.99.12). Catalysed by 3,4-dihydroxy 2-butanone 4-phosphate synthase: ribB (SM39_3715).
6. 5-Amino-6-(1-D-ribitylamino)uracil + L-3,4-Dihydroxybutan-2-one 4-phosphate <=> 6,7-Dimethyl-8-(D-ribityl)lumazine. 5-Amino-6-(1-D-ribitylamino)uracil + L-3,4-Dihydroxybutan-2-one 4-phosphate <=> 6,7-Dimethyl-8-(D-ribityl)lumazine + 2 H2O + Orthophosphate (R04457, EC 2.5.1.78). Catalysed by 6,7-dimethyl-8-ribityllumazine synthase: ribH (SM39_0377).
7. 6,7-Dimethyl-8-(D-ribityl)lumazine <=> Riboflavin. 2 6,7-Dimethyl-8-(D-ribityl)lumazine <=> Riboflavin + 5-Amino-6-(1-D-ribitylamino)uracil (R00066, EC 2.5.1.9). Catalysed by riboflavin synthase: ribC (SM39_1654).
8. Riboflavin <=> FMN. ATP + Riboflavin <=> ADP + FMN (R00549, EC 2.7.1.26). Catalysed by riboflavin kinase / FMN adenylyltransferase: ribF (SM39_0017).
9. FMN <=> FAD. ATP + FMN <=> Diphosphate + FAD (R00161, EC 2.7.7.2). Catalysed by riboflavin kinase / FMN adenylyltransferase: ribF.

Reaction sequence 16
1. Chorismate <=> 4-Hydroxybenzoate. 4-Hydroxybenzoate + Pyruvate <=> Chorismate (R01302, EC 4.1.3.40). Catalysed by chorismate lyase: ubiC (SM39_3917).
2. 4-Hydroxybenzoate + all-trans-Polyprenyl diphosphate <=> 4-Hydroxy-3-polyprenylbenzoate. all-trans-Polyprenyl diphosphate + 4-Hydroxybenzoate <=> 4-Hydroxy-3-polyprenylbenzoate + Diphosphate (R05000, EC 2.5.1.39). Catalysed by 4-hydroxybenzoate polyprenyltransferase: ubiA (SM39_3916).
3. 4-Hydroxy-3-polyprenylbenzoate <=> 2-Polyprenylphenol. 2-Polyprenylphenol + CO2 <=> 4-Hydroxy-3-polyprenylbenzoate (R04985, EC 4.1.1.98). Catalysed by 4-hydroxy-3-polyprenylbenzoate decarboxylase: ubiD (SM39_4249); flavin prenyltransferase: ubiX (SM39_2930).

The pathway described above: Metabolic pathways - Serratia marcescens SM39
KEGG pathway smar01100
